MGYG000318321.gff (ParkinsonLab/ChickenGIT_modeling): TCA cycle I (prokaryotic)
Organism: an organism or community that the file does not name
15 reactions and 3 genes.

1. acetyl-CoA:oxaloacetate C-acetyltransferase (thioester-hydrolysing), EC 2.3.3.3, 2.3.3.16, 2.3.3.1, 4.1.3.7
   H2O + Acetyl-CoA + Oxaloacetate -> H+ + CoA + Citrate  (cytosol)
   Genes: MGYG000318321_1_159840_158509

2. citrate hydroxymutase, EC 4.2.1.3, 4.2.1.4
   Citrate <-> Isocitrate  (cytosol)
   Genes: MGYG000318321_7_52417_50288

3. Isocitrate:NADP+ oxidoreductase (decarboxylating), EC 1.1.1.42
   NADP + Isocitrate -> CO2 + NADPH + 2-Oxoglutarate  (cytosol)
   Genes: MGYG000318321_15_34929_36119

4. Isocitrate:NADP+ oxidoreductase (decarboxylating), EC 1.1.1.42
   NADP + Isocitrate <-> H+ + NADPH + Oxalosuccinate  (cytosol)
   Genes: MGYG000318321_15_34929_36119

5. oxalosuccinate carboxy-lyase (2-oxoglutarate-forming), EC 1.1.1.42
   H+ + Oxalosuccinate -> CO2 + 2-Oxoglutarate  (cytosol)
   Genes: MGYG000318321_15_34929_36119

6. Isocitrate:NADP+ oxidoreductase, EC 1.1.1.42
   NADP + D-threo-Isocitric acid <-> H+ + NADPH + Oxalosuccinate  (cytosol)
   Genes: MGYG000318321_15_34929_36119

7. Isocitrate:NADP+ oxidoreductase, EC 1.1.1.42
   NADP + D-erythro-Isocitric acid <-> H+ + NADPH + Oxalosuccinate  (cytosol)
   Genes: MGYG000318321_15_34929_36119

8. isocitrate hydro-lyase (cis-aconitate-forming), EC 4.2.1.3, 4.2.1.4
   Isocitrate <-> H2O + cis-Aconitate  (cytosol)
   Genes: MGYG000318321_7_52417_50288

9. citrate hydro-lyase (cis-aconitate-forming), EC 4.2.1.3, 4.2.1.4
   Citrate <-> H2O + cis-Aconitate  (cytosol)
   Genes: MGYG000318321_7_52417_50288

10. isocitrate hydro-lyase (cis-aconitate-forming), EC 4.2.1.3, 4.2.1.4
   D-threo-Isocitric acid <-> H2O + cis-Aconitate  (cytosol)
   Genes: MGYG000318321_7_52417_50288

11. isocitrate hydro-lyase (cis-aconitate-forming), EC 4.2.1.3, 4.2.1.4
   D-erythro-Isocitric acid <-> H2O + cis-Aconitate  (cytosol)
   Genes: MGYG000318321_7_52417_50288

12. citrate hydroxymutase, EC 4.2.1.3, 4.2.1.4
   Citrate <-> D-threo-Isocitric acid  (cytosol)
   Genes: MGYG000318321_7_52417_50288

13. Isocitrate:NADP+ oxidoreductase (decarboxylating), EC 1.1.1.42
   NADP + D-threo-Isocitric acid -> CO2 + NADPH + 2-Oxoglutarate  (cytosol)
   Genes: MGYG000318321_15_34929_36119

14. citrate hydroxymutase, EC 4.2.1.3, 4.2.1.4
   Citrate <-> D-erythro-Isocitric acid  (cytosol)
   Genes: MGYG000318321_7_52417_50288

15. Isocitrate:NADP+ oxidoreductase (decarboxylating), EC 1.1.1.42
   NADP + D-erythro-Isocitric acid -> CO2 + NADPH + 2-Oxoglutarate  (cytosol)
   Genes: MGYG000318321_15_34929_36119